Escherichia coli str. K-12 substr. MG1655 (brsynth/rpExtractSink): seed:Purine Utilization/Hypoxanthine to Allantoin
Organism: Escherichia coli K-12
3 reactions and 4 genes.
The model file names no subsystems; reactions are grouped by the subsystem or pathway that their identifiers have in BiGG, VMH, KEGG or MetaCyc, so a group may be only a fragment of its pathway.

1. R77447400, EC 3.5.4.3
   H(+) + H2O + guanine => NH4(+) + xanthine  (cytoplasm)
   Genes: GUAD_ECOLI

2. RC632F7CC, EC 1.17.1.4
   xanthine + H2O + NAD(+) => H(+) + NADH + urate  (cytoplasm)
   Genes: XDHA_ECOLI and XDHB_ECOLI and XDHC_ECOLI

3. R9716CFA1, EC 1.17.1.4
   H2O + hypoxanthine + NAD(+) => H(+) + NADH + xanthine  (cytoplasm)
   Genes: XDHA_ECOLI and XDHB_ECOLI and XDHC_ECOLI

Genes: GUAD_ECOLI, XDHA_ECOLI, XDHB_ECOLI, XDHC_ECOLI